model_thermofilum_v4 (SophiaSantos/DesignOptimizationMicrobialCommunities): Pyruvate metabolism
Organism: an organism or community that the file does not name
14 reactions and 20 genes.

- NAD+ + H2O + Acetaldehyde ⇌ Acetate + NADH + H+ in the cytoplasmic. Acetaldehyde + NAD+ + H2O <=> Acetate + NADH + H+ (EC 1.2.1.5, 1.2.1.3), no gene assigned.
- Acetate + CoA + ATP ⇌ ADP + Orthophosphate + Acetyl-CoA in the cytoplasmic. ATP + Acetate + CoA <=> ADP + Acetyl-CoA + Orthophosphate (EC 6.2.1.13), encoded by N186_RS02600 or N186_RS01420 or N186_RS04220 or N186_RS09375.
- Orthophosphate + Acetyl-CoA ⇌ CoA + Acetyl phosphate in the cytoplasmic. Acetyl-CoA + Orthophosphate <=> CoA + Acetyl phosphate (EC 2.3.1.8), no gene assigned.
- H2O + Acetyl phosphate → Acetate + Orthophosphate in the cytoplasmic. Acetyl phosphate + H2O => Acetate + Orthophosphate (EC 3.6.1.7), encoded by N186_RS05030.
- 2 Acetyl-CoA ⇌ Acetoacetyl-CoA + CoA in the cytoplasmic. 2 Acetyl-CoA <=> CoA + Acetoacetyl-CoA (EC 2.3.1.9, 2.3.1.16), encoded by N186_RS09355 or N186_RS05180.
- CoA + NAD+ + Acetaldehyde ⇌ NADH + Acetyl-CoA + H+ in the cytoplasmic. NAD+ + CoA + Acetaldehyde <=> NADH + Acetyl-CoA + H+ (EC 1.2.1.10), no gene assigned.
- 2 Reduced ferredoxin + CO2 + Acetyl-CoA + 2 H+ ⇌ CoA + 2 Oxidized ferredoxin + Pyruvate in the cytoplasmic. 2 Reduced ferredoxin + Acetyl-CoA + CO2 + 2 H+ <=> 2 Oxidized ferredoxin + Pyruvate + CoA (EC 1.2.7.11, 1.2.7.1), encoded by N186_RS04010 or N186_RS00010 or N186_RS03125 or N186_RS03115 or N186_RS04000 or N186_RS04015 or N186_RS03130 or N186_RS00005 or N186_RS05810.
- ATP + H2O + Pyruvate → Phosphoenolpyruvate + AMP + Orthophosphate in the cytoplasmic. ATP + Pyruvate + H2O => AMP + Phosphoenolpyruvate + Orthophosphate (EC 2.7.9.2), encoded by N186_RS04160.
- GTP + Oxaloacetate ⇌ Phosphoenolpyruvate + CO2 + GDP in the cytoplasmic. GTP + Oxaloacetate <=> GDP + Phosphoenolpyruvate + CO2 (EC 4.1.1.32), encoded by N186_RS08610.
- ATP + Pyruvate ⇌ ADP + Phosphoenolpyruvate in the cytoplasmic. ATP + Pyruvate <=> ADP + Phosphoenolpyruvate (EC 2.7.1.40), encoded by N186_RS02570.
- ATP + HCO3- + Pyruvate + H+ → ADP + Orthophosphate + Oxaloacetate in the cytoplasmic. ATP + Pyruvate + H+ + HCO3- => Orthophosphate + ADP + Oxaloacetate (EC 6.4.1.1), encoded by N186_RS01470.
- ITP + Oxaloacetate → Phosphoenolpyruvate + CO2 + IDP in the cytoplasmic. ITP + Oxaloacetate => IDP + Phosphoenolpyruvate + CO2 (EC 4.1.1.32), encoded by N186_RS08610.
- (S)-Malate + NAD+ ⇌ Oxaloacetate + NADH + H+ in the cytoplasmic. (S)-Malate + NAD+ <=> Oxaloacetate + NADH + H+ (EC 1.1.1.37, 1.1.1.299), no gene assigned.
- Fumarate + H2O ⇌ (S)-Malate in the cytoplasmic. H2O + Fumarate <=> (S)-Malate (EC 4.2.1.2), no gene assigned.